One subsystem of Fischerella-sp-NIES-3754 (paromita98/RECONSTRUCTION-OF-GENOME-SCALE-METABOLIC-MODEL), a genome-scale metabolic model of an organism or community that the file does not name: 4 reactions and 1 gene.

1. 3-hydroxy-3-(4-methylpent-3-en-1-yl)glutaryl-CoA acetate-lyase (7-methyl-3-oxooct-6-enoyl-CoA-forming), EC 4.1.3.4
   3-Hydroxy-3-(4-methylpent-3-en-1-yl)glutaryl-CoA ⇌ Acetate + 7-Methyl-3-oxo-6-octenoyl-CoA  (cytosol)

2. Acetate:CoA ligase (AMP-forming), EC 6.2.1.1
   ATP + CoA + Acetate → PPi + H+ + AMP + Acetyl-CoA  (cytosol)
   Genes: NZ_AP017305_1_3701552_3703498

3. ATP:acetate adenylyltransferase, EC 6.2.1.1
   ATP + Acetate → PPi + Acetyl adenylate  (cytosol)
   Genes: NZ_AP017305_1_3701552_3703498

4. acetyl adenylate:CoA acetyltransferase, EC 6.2.1.1
   CoA + Acetyl adenylate → H+ + AMP + Acetyl-CoA  (cytosol)
   Genes: NZ_AP017305_1_3701552_3703498

Subsystem: cis-genanyl-CoA degradation